AGORA2 Escherichia coli KTE29, a genome-scale metabolic model of Escherichia coli KTE29: subsystems with one or two reactions

- ATP + Dimethylallyl diphosphate + H+ ⇌ Isopentenyladenosine-5-triphosphate + Diphosphate in the cytosol. 2-Isopentenyl-diphosphate:ATP delta2-isopentenyltransferase, encoded by WEQ_RS06885 or WP_000764731.1.
- ADP + Dimethylallyl diphosphate + H+ ⇌ Isopnetenyladenosine-5-diphosphate + Diphosphate in the cytosol. 2-Isopentenyl-diphosphate:ADP delta2-isopentenyltransferase, encoded by WP_000764731.1 or WEQ_RS06885.
Subsystem: Zeatin biosynthesis

- (Hydroxymethylphenyl)succinyl-CoA + NAD+ ⇌ Benzoylsuccinyl-CoA + H+ + NADH in the cytosol. (3S)-3-Hydroxyacyl-CoA:NAD+ oxidoreductase, encoded by WEQ_RS03640 or WEQ_RS11005.
- 4-Methylmuconolactone ⇌ 3-Methylmuconolactone in the cytosol. 4-Carboxymethyl-4-methylbut-2-en-1,4-olide methylmutase, encoded by WP_001377893.1.
Subsystem: Toluene degradation

- 3-hydroxypropanoyl-CoA(4-) ⇌ H2O + acryloyl-CoA(4-) in the cytosol. 3-Hydroxypropionyl-CoA hydro-lyase, encoded by (WEQ_RS03640 or WEQ_RS11005) or (WEQ_RS13510 or WP_001069467.1).
Subsystem: Carbon fixation pathways in prokaryotes

- 2-Aminobut-2-enoate + H2O ⇌ 2-Oxobutanoate + Ammonium in the cytosol. 2-Aminobut-2-enoate aminohydrolase (spontaneous), encoded by WEQ_RS13105.
Subsystem: Glycine, serine and threonine metabolism

- Biuret + H2O ⇌ Allophanate + Ammonium in the cytosol. biuret amidohydrolase, encoded by WP_000114984.1 or WEQ_RS06390.
- Biuret + H2O + H+ ⇌ CO2 + Ammonium + Urea in the cytosol. Biuret amidohydrolase, encoded by WEQ_RS06390 or WP_000114984.1.
Subsystem: Atrazine degradation

- Benzamide [extracellular space] ⇌ Benzamide [periplasm]. Benzamide diffusion extracellular to periplasm, no gene assigned.
Subsystem: Transport, extracellular

- (3S)-Citryl-CoA ⇌ Acetyl-CoA + H+ + Oxaloacetate in the cytosol. (3S)-citryl-CoA oxaloacetate-lyase (acetyl-CoA-forming), encoded by WP_000478703.1 or WEQ_RS17085.
Subsystem: C5-branched dibasic acid metabolism

- 2 Ferrocytochrome C + Hydrogen peroxide + 2 H+ → 2 Ferricytochrome c + 2 H2O in the cytosol. Cytochrome c peroxidase (EC 1.11.1.5), encoded by WP_000784821.1.
- H2O + Diphosphate → H+ + 2 phosphate in the cytosol. Inorganic Diphosphatase (EC 3.6.1.1), encoded by WEQ_RS01715 or WP_000055075.1.
Subsystem: Oxidative phosphorylation

- 25(S)-trihydroxycoprostanoyl-CoA + NAD+ ⇌ 3a,7a-Dihydroxy-5b-24-oxocholestanoyl-CoA + H+ + NADH in the cytosol. 3alpha,7alpha,24-trihydroxy-5beta-cholestanoyl-CoA oxidoreductase (NAD), encoded by WEQ_RS11005 or WEQ_RS03640.
- 11-deoxycorticosterone ⇌ 20-Hydroxy-3-oxopregn-4-en-21-al in the cytosol. 11-Deoxycorticosterone ketol-isomerase, encoded by WP_000724153.1 or WEQ_RS08955.
Subsystem: Steroid metabolism

- H2O + Isochorismate → 2,3-Dihydro-2,3-dihydroxybenzoate + Pyruvate in the cytosol. isochorismatase (EC 3.3.2.1), encoded by WEQ_RS19685 or WP_001007142.1.
- 2,3-Dihydro-2,3-dihydroxybenzoate + NAD+ ⇌ 2,3-Dihydroxybenzoate + H+ + NADH in the cytosol. 2,3-dihydro-2,3-dihydroxybenzoate dehydrogenase (EC 1.3.1.28), encoded by WEQ_RS19680.
Subsystem: Biosynthesis of siderophore group nonribosomal peptides

- 2,3-Dimethylmalate ⇌ Propionate + Pyruvate in the cytosol. 2,3-Dimethylmalate pyruvate-lyase, encoded by WP_000639996.1.
Subsystem: Nicotine degradation

- FAD + H2O + trimethylamine → FADH2 + H+ + Trimethylamine N-oxide in the cytosol. NADH:trimethylamine-N-oxide oxidoreductase, irreversible, encoded by WEQ_RS13325 or WEQ_RS17555.
- 2 H+ + NADH + Trimethylamine N-oxide → H2O + NAD+ + trimethylamine in the cytosol. NADH:trimethylamine-N-oxide oxidorductase, irreversible, encoded by WEQ_RS17555 or WEQ_RS13325.
Subsystem: Primary amine metabolism

- 2-Oxoglutarate + Gibberellin A9 + O2 ⇌ CO2 + Gibberellin A4 + Succinate in the cytosol. (Gibberellin-9),2-oxoglutarate:oxygen oxidoreductase (3beta-hydroxylating), encoded by WP_000004027.1.
- 2-Oxoglutarate + Gibberellin 20 + O2 → CO2 + Gibberellin 1 + Succinate in the cytosol. (Gibberellin-20),2-oxoglutarate:oxygen oxidoreductase (3beta-hydroxylating), encoded by WP_000004027.1.
Subsystem: Diterpenoid biosynthesis

- H2O + Lactulose → D-Fructose + D-Galactose in the cytosol. B-galactosidase (Lactulose), encoded by 1169348.3.218_12.peg.
Subsystem: Heparan sulfate degradation

- L-Glutamyl-tRNA(Glu) + H+ + NADPH → L-Glutamate 1-semialdehyde + NADP+ + tRNA (Glu) in the cytosol. glutamyl-tRNA reductase (EC 1.2.1.70), encoded by WEQ_RS16635 or WP_001583451.1.
- ATP + L-glutamate + tRNA (Glu) → AMP + L-Glutamyl-tRNA(Glu) + Diphosphate in the cytosol. Glutamyl-tRNA synthetase (EC 6.1.1.17), encoded by WEQ_RS10785.
Subsystem: tRNA Charging

- gibberellin A1(1-) + H2O → GA2 + D-Galactose in the cytosol. Beta-Galactosidase (EC 3.2.1.23), encoded by WEQ_RS20810.
Subsystem: Glycosphingolipid metabolism

- 5(S)-HPETE(1-) + 2 Reduced glutathione → 5(S)-HETE + Oxidized glutathione + H2O in the cytosol. Glutathione Peroxidase (EC 1.11.1.9), encoded by WEQ_RS14170 or WP_001154187.1.
Subsystem: Arachidonic acid metabolism

- 3a,7a-Dihydroxy-5b-24-oxocholestanoyl-CoA + CoA → chenodeoxycholoyl coenzyme a + Propanoyl-CoA in the cytosol. Propanoyl Coenzyme A C-Acyltransferase cytosolic, encoded by WEQ_RS20820 or WP_001335915.1.
- NAD+ + 5beta-cholestane-3alpha,7alpha,26-triol ⇌ H+ + NADH + 3alpha,7alpha-dihydroxy-5beta-cholestan-26-al in the cytosol. Alcohol Dehydrogenase Bile Acid Biosynthesis, encoded by WEQ_RS01515 or WP_001349988.1 or WEQ_RS15465 or WEQ_RS16485 or WP_000737339.1 or WEQ_RS20895 or WP_000855625.1 or WEQ_RS04950.
Subsystem: Bile acid synthesis

- L-cysteate(1-) + H+ → CO2 + Taurine in the cytosol. 3-Sulfoalanine Carboxy-Lyase (EC 4.1.1.15, 4.1.1.29), encoded by WP_000978649.1 or WP_001295380.1.
- L-arginine + Taurine ⇌ Ornithine + Taurocyamine in the cytosol. L-arginine:taurine amidinotransferase, encoded by WEQ_RS10535 or WEQ_RS18630 or WEQ_RS00930 or WEQ_RS03120.
Subsystem: Taurine and hypotaurine metabolism

- Protein serine ⇌ [Protein]-D-serine in the cytosol. [Protein]-L-serine epimerase, encoded by WEQ_RS03010 or WP_000201827.1.
- ATP + Protein histidine → ADP + H+ + Protein N-pros-phosphohistidine in the cytosol. ATP:protein-L-histidine N(pi)-phosphotransferase, encoded by WEQ_RS11225 or WEQ_RS07190 or WP_000095707.1.
Subsystem: Histone phosphorylation

- cis-2-Methyl-5-isopropylhexa-2,5-dienal + H2O + NAD+ ⇌ cis-2-Methyl-5-isopropylhexa-2,5-dienoic acid + 2 H+ + NADH in the cytosol. cis-2-Methyl-5-isopropylhexa-2,5-dienal dehydrogenase, encoded by WP_001289162.1 or WP_000799956.1 or WEQ_RS05740.
- H2O + NAD+ + trans-2-Methyl-5-isopropylhexa-2,5-dienal ⇌ 2 H+ + NADH + trans-2-Methyl-5-isopropylhexa-2,5-dienoic acid in the cytosol. trans-2-Methyl-5-isopropylhexa-2,5-dienal dehydrogenase, encoded by WEQ_RS05740 or WP_000799956.1 or WP_001289162.1.
Subsystem: Limonene and pinene degradation

- 2-Methylnaphthalene + Fumarate → Naphthyl-2-methyl-succinic acid in the cytosol. Spore photoproduct lyase (EC 4.1.99.-), encoded by WP_001076997.1.
- Naphthyl-2-methyl-succinic acid + Succinyl-CoA ⇌ Naphthyl-2-methyl-succinyl-CoA + Succinate in the cytosol. Acetyl-CoA:acetoacetyl-CoA transferase, alpha subunit (EC 2.8.3.8) (EC 2.8.3.-), encoded by WEQ_RS14250 and WEQ_RS14250.
Subsystem: Naphthalene degradation

- Ornithine ⇌ D-ornithinium(1+) in the cytosol. Ornithine racemase, encoded by WEQ_RS11005 or WEQ_RS03640.
Subsystem: D-Arginine and D-ornithine metabolism

- (Z)-Phenylacetaldehyde oxime ⇌ Benzyl cyanide + H2O in the cytosol. (Z)-phenylacetaldehyde-oxime hydro-lyase, encoded by WEQ_RS16735 or WP_000197840.1 or WEQ_RS02580.
Subsystem: Cyanoamino acid metabolism

- H2O + pantetheine → cysteaminium + (R)-Pantothenate in the cytosol. (R)-Pantetheine Amidohydrolase (EC 3.5.1.92), encoded by WP_000368506.1 or WEQ_RS14015.
- N-[(R)-pantothenoyl]-L-cysteinate + ATP ⇌ N-((R)-4-Phosphopantothenoyl)-L-cysteine + ADP + H+ in the cytosol. ATP:Pantothenate 4-Phosphotransferase (EC 2.7.1.33), encoded by WEQ_RS02990.
Subsystem: CoA catabolism

- ATP + Lipoate ⇌ lipoyl-AMP(1-) + Diphosphate in the cytosol. RE1944 (EC 2.3.1.65), encoded by WEQ_RS01050 or WEQ_RS01045.
Subsystem: Lipoate metabolism

- H2O + Sedoheptulose 1,7-bisphosphate → phosphate + Sedoheptulose 7-phosphate in the cytosol. Sedoheptulose 1,7-bisphosphate 1-phosphohydrolase, encoded by WEQ_RS12685.
Subsystem: Carbon fixation in photosynthetic organisms

- S-Adenosyl-L-methionine + Phospholipid olefinic fatty acid ⇌ S-Adenosyl-L-homocysteine + H+ + Phospholipid methylene fatty acid in the cytosol. S-Adenosyl-L-methionine:unsaturated-phospholipid methyltransferase, encoded by WEQ_RS03695.
Subsystem: Isoquinoline alkaloid biosynthesis

- H2O + Se-Adenosylselenohomocysteine → Adenosine + Selenohomocysteine in the cytosol. Se-Adenosylselenohomocysteine Hydrolase (EC 3.3.1.1), encoded by WP_001007142.1.
- ATP + H2O + Selenide → AMP + phosphate + Selenophosphate in the cytosol. Selenophosphate Synthase (EC 2.7.9.3), encoded by WEQ_RS13920 or (WP_001299203.1 or WP_000371928.1).
Subsystem: Selenoamino acid metabolism